Ether lipid metabolism in Streptomyces albus J1074
Subsystem of Path2Models BMID000000142451, a genome-scale metabolic model of Streptomyces albus J1074. It holds 1 reaction and 1 gene.
The model assigns no subsystems; reactions are grouped by the KEGG pathway of their KEGG reaction, so a group may be only a fragment of its pathway. Arrows are two-way because the pipeline did not curate directions.

1. 1-Acyl-glycerone-3-phosphate:long-chain-alcohol O-3-phospho-2-oxopropanyltransferase (MNXR59623_i), EC 2.5.1.26
   1-acylglycerone 3-phosphate + fatty alcohol <=> Long-chain acid anion + O-alkylglycerone phosphate  (intracellular)
   Genes: XNR_5832